Unassigned in Corynebacterium ureicelerivorans
Subsystem of Corynebacterium_ureicelerivorans (opencobra/cobratoolbox), a genome-scale metabolic model of Corynebacterium ureicelerivorans. It holds 5 reactions and 7 genes.

reaction | equation | compartment | EC | gene rule | PMID
OAADC: oxaloacetate decarboxylase | proton + Oxaloacetate → carbon dioxide + pyruvate | cytosol | 1.1.1.38, 1.1.1.40, 4.1.1.3 | g.244935.CDS.352 | -
r0392: D-Glyceraldehyde:NAD+ oxidoreductase Glycerolipid metabolism EC:1.2.1.3 | Water + Nicotinamide adenine dinucleotide + D-Glyceraldehyde ⇌ 2 proton + Nicotinamide adenine dinucleotide - reduced + D-glycerate | cytosol | - | g.244935.CDS.1600 or g.244935.CDS.1446 or g.244935.CDS.156 | -
r0339: ATP:(R)-glycerate 3-phosphotransferase Glycine, serine and threonine metabolism EC:2.7.1.31 | ATP + D-glycerate → proton + ADP + 3-Phospho-D-glycerate | cytosol | - | g.244935.CDS.1935 or g.244935.CDS.1070 | -
r0422: Isocitrate:NADP+ oxidoreductase (decarboxylating) Citrate cycle (TCA cycle) EC:1.1.1.42 | Nicotinamide adenine dinucleotide phosphate + Isocitrate ⇌ proton + Nicotinamide adenine dinucleotide phosphate - reduced + oxalatosuccinate(3-) | cytosol | 1.1.1.42 | g.244935.CDS.839 | -
r0082: Oxalosuccinate:NADP+ oxidoreductase (decarboxylating) Citrate cycle (TCA cycle) EC:1.1.1.42 | proton + oxalatosuccinate(3-) → 2-Oxoglutarate + carbon dioxide | cytosol | 1.1.1.42 | g.244935.CDS.839 | -

Genes: g.244935.CDS.352, g.244935.CDS.839, g.244935.CDS.1935, g.244935.CDS.1070, g.244935.CDS.1600, g.244935.CDS.1446, g.244935.CDS.156